Pathway: Peptidoglycan biosynthesis - Chlamydia psittaci CP3
KEGG pathway cpsc00550
Organism: Chlamydia psittaci CP3 (Prokaryotes > Bacteria > Chlamydiota > Chlamydia)
The steps and any description are KEGG's general ones. This genome's genes are matched to them by orthology.
Class: Metabolism > Glycan biosynthesis and metabolism

[Reactions]
* UDP-N-acetyl-alpha-D-glucosamine => UDP-N-acetyl-3-(1-carboxyvinyl)-D-glucosamine. Phosphoenolpyruvate + UDP-N-acetyl-alpha-D-glucosamine <=> UDP-N-acetyl-3-(1-carboxyvinyl)-D-glucosamine + Orthophosphate (R00660, EC 2.5.1.7). Catalysed by UDP-N-acetylglucosamine 1-carboxyvinyltransferase: murA (B711_0199).
* UDP-N-acetyl-3-(1-carboxyvinyl)-D-glucosamine => UDP-N-acetylmuramate. UDP-N-acetylmuramate + NAD+ <=> UDP-N-acetyl-3-(1-carboxyvinyl)-D-glucosamine + NADH + H+ (R03191, EC 1.3.1.98). Catalysed by UDP-N-acetylmuramate dehydrogenase: murB (B711_0887).
* UDP-N-acetylmuramate => UDP-N-acetylmuramoyl-L-alanine. ATP + UDP-N-acetylmuramate + L-Alanine <=> ADP + Orthophosphate + UDP-N-acetylmuramoyl-L-alanine (R03193, EC 6.3.2.8). Catalysed by UDP-N-acetylmuramate--alanine ligase: murC (B711_0979).
* UDP-N-acetylmuramoyl-L-alanine => UDP-N-acetylmuramoyl-L-alanyl-D-glutamate. ATP + UDP-N-acetylmuramoyl-L-alanine + D-Glutamate <=> ADP + Orthophosphate + UDP-N-acetylmuramoyl-L-alanyl-D-glutamate (R02783, EC 6.3.2.9). Catalysed by UDP-N-acetylmuramoylalanine--D-glutamate ligase: murD (B711_0983).
* UDP-N-acetylmuramoyl-L-alanyl-gamma-D-glutamyl-L-lysine + D-Alanyl-D-alanine => UDPMurNAc(oyl-L-Ala-D-gamma-Glu-L-Lys-D-Ala-D-Ala). ATP + UDP-N-acetylmuramoyl-L-alanyl-gamma-D-glutamyl-L-lysine + D-Alanyl-D-alanine <=> ADP + Orthophosphate + UDPMurNAc(oyl-L-Ala-D-gamma-Glu-L-Lys-D-Ala-D-Ala) (R04573, EC 6.3.2.10). Catalysed by UDP-N-acetylmuramoyl-tripeptide--D-alanyl-D-alanine ligase: murF (B711_0985).
* UDPMurNAc(oyl-L-Ala-D-gamma-Glu-L-Lys-D-Ala-D-Ala) + di-trans,poly-cis-Undecaprenyl phosphate => MurAc(oyl-L-Ala-D-gamma-Glu-L-Lys-D-Ala-D-Ala)-diphospho-undecaprenol. UDPMurNAc(oyl-L-Ala-D-gamma-Glu-L-Lys-D-Ala-D-Ala) + di-trans,poly-cis-Undecaprenyl phosphate <=> UMP + MurAc(oyl-L-Ala-D-gamma-Glu-L-Lys-D-Ala-D-Ala)-diphospho-undecaprenol (R05629, EC 2.7.8.13). Catalysed by phospho-N-acetylmuramoyl-pentapeptide-transferase: mraY (B711_0984).
* MurAc(oyl-L-Ala-D-gamma-Glu-L-Lys-D-Ala-D-Ala)-diphospho-undecaprenol => Undecaprenyl-diphospho-N-acetylmuramoyl-(N-acetylglucosamine)-L-alanyl-gamma-D-glutamyl-L-lysyl-D-alanyl-D-alanine. MurAc(oyl-L-Ala-D-gamma-Glu-L-Lys-D-Ala-D-Ala)-diphospho-undecaprenol + UDP-N-acetyl-alpha-D-glucosamine <=> Undecaprenyl-diphospho-N-acetylmuramoyl-(N-acetylglucosamine)-L-alanyl-gamma-D-glutamyl-L-lysyl-D-alanyl-D-alanine + UDP (R05662, EC 2.4.1.227). Catalysed by UDP-N-acetylglucosamine--N-acetylmuramyl-(pentapeptide) pyrophosphoryl-undecaprenol N-acetylglucosamine transferase: B711_0980.
* UDP-N-acetylmuramoyl-L-alanyl-D-glutamate => UDP-N-acetylmuramoyl-L-alanyl-gamma-D-glutamyl-meso-2,6-diaminopimelate. ATP + UDP-N-acetylmuramoyl-L-alanyl-D-glutamate + meso-2,6-Diaminoheptanedioate <=> ADP + Orthophosphate + UDP-N-acetylmuramoyl-L-alanyl-gamma-D-glutamyl-meso-2,6-diaminopimelate (R02788, EC 6.3.2.13). Catalysed by UDP-N-acetylmuramoyl-L-alanyl-D-glutamate--2,6-diaminopimelate ligase: murE (B711_0434).
* UDP-N-acetylmuramoyl-L-alanyl-gamma-D-glutamyl-meso-2,6-diaminopimelate + D-Alanyl-D-alanine => UDP-N-acetylmuramoyl-L-alanyl-D-glutamyl-6-carboxy-L-lysyl-D-alanyl-D-alanine. ATP + UDP-N-acetylmuramoyl-L-alanyl-gamma-D-glutamyl-meso-2,6-diaminopimelate + D-Alanyl-D-alanine <=> ADP + Orthophosphate + UDP-N-acetylmuramoyl-L-alanyl-D-glutamyl-6-carboxy-L-lysyl-D-alanyl-D-alanine (R04617, EC 6.3.2.10). Catalysed by UDP-N-acetylmuramoyl-tripeptide--D-alanyl-D-alanine ligase: murF.
* UDP-N-acetylmuramoyl-L-alanyl-D-glutamyl-6-carboxy-L-lysyl-D-alanyl-D-alanine + di-trans,poly-cis-Undecaprenyl phosphate => Undecaprenyl-diphospho-N-acetylmuramoyl-L-alanyl-D-glutamyl-meso-2,6-diaminopimeloyl-D-alanyl-D-alanine. UDP-N-acetylmuramoyl-L-alanyl-D-glutamyl-6-carboxy-L-lysyl-D-alanyl-D-alanine + di-trans,poly-cis-Undecaprenyl phosphate <=> UMP + Undecaprenyl-diphospho-N-acetylmuramoyl-L-alanyl-D-glutamyl-meso-2,6-diaminopimeloyl-D-alanyl-D-alanine (R05630, EC 2.7.8.13). Catalysed by phospho-N-acetylmuramoyl-pentapeptide-transferase: mraY.
* Undecaprenyl-diphospho-N-acetylmuramoyl-L-alanyl-D-glutamyl-meso-2,6-diaminopimeloyl-D-alanyl-D-alanine => Undecaprenyl-diphospho-N-acetylmuramoyl-(N-acetylglucosamine)-L-alanyl-D-glutamyl-meso-2,6-diaminopimeloyl-D-alanyl-D-alanine. Undecaprenyl-diphospho-N-acetylmuramoyl-L-alanyl-D-glutamyl-meso-2,6-diaminopimeloyl-D-alanyl-D-alanine + UDP-N-acetyl-alpha-D-glucosamine <=> Undecaprenyl-diphospho-N-acetylmuramoyl-(N-acetylglucosamine)-L-alanyl-D-glutamyl-meso-2,6-diaminopimeloyl-D-alanyl-D-alanine + UDP (R05032, EC 2.4.1.227). Catalysed by UDP-N-acetylglucosamine--N-acetylmuramyl-(pentapeptide) pyrophosphoryl-undecaprenol N-acetylglucosamine transferase: B711_0980.
* UDP-N-acetyl-3-(1-carboxyvinyl)-D-glucosamine => UDP-N-acetylmuramate. UDP-N-acetylmuramate + NADP+ <=> UDP-N-acetyl-3-(1-carboxyvinyl)-D-glucosamine + NADPH + H+ (R03192, EC 1.3.1.98). Catalysed by UDP-N-acetylmuramate dehydrogenase: murB.
* D-Alanine <=> D-Alanyl-D-alanine. ATP + 2 D-Alanine <=> ADP + Orthophosphate + D-Alanyl-D-alanine (R01150, EC 6.3.2.4). Catalysed by D-alanine-D-alanine ligase: murC.
* trans,trans-Farnesyl diphosphate => di-trans,poly-cis-Undecaprenyl diphosphate. trans,trans-Farnesyl diphosphate + 8 Isopentenyl diphosphate <=> di-trans,poly-cis-Undecaprenyl diphosphate + 8 Diphosphate (R06447, EC 2.5.1.31). Catalysed by undecaprenyl diphosphate synthase: B711_0205.

[Other genes on the map]
* ftsW (B711_0981): cell division protein FtsW [K03588; EC 2.4.99.28]
* B711_1027: cell cycle family protein [K05837; EC 2.4.99.28]
* B711_0431: penicillin binding transpeptidase domain protein [K03587; EC 3.4.16.4]
* B711_0083: D-alanyl-D-alanine carboxypeptidase family protein [K07258; EC 3.4.16.4]
